Pentose phosphate pathway in Bifidobacterium breve DSM 20213
Subsystem of AGORA2 Bifidobacterium breve DSM 20213, a genome-scale metabolic model of Bifidobacterium breve DSM 20213, version 2.01. It holds 19 reactions and 20 genes.

reaction | equation | compartment | EC | gene rule | PMID
Deoxyribokinase | ATP + 2-deoxy-D-ribose => 2-deoxy-D-ribose 5-phosphate(2-) + ADP + H+ | cytosol | 2.7.1.15 | BBBR_RS05930 or BBBR_RS05930 or BBBR_RS07440 or BBBR_RS08710 or BBBR_RS07440 or BBBR_RS08710 | -
Sedoheptulose 1,7-bisphosphate D-glyceraldehyde-3-phosphate-lyase | Sedoheptulose 1,7-bisphosphate <=> Dihydroxyacetone phosphate + D-Erythrose 4-phosphate | cytosol | 4.1.2.13 | fbaA | -
Transaldolase | Glyceraldehyde 3-phosphate + Sedoheptulose 7-phosphate <=> D-Erythrose 4-phosphate + D-Fructose 6-phosphate | cytosol | 2.2.1.2 | 518634.7.1031_41.peg | -
Transketolase | D-Erythrose 4-phosphate + D-xylulose 5-phosphate(2-) <=> D-Fructose 6-phosphate + Glyceraldehyde 3-phosphate | cytosol | 2.2.1.1 | 518634.7.1032_42.peg | -
D-xylulose-5-phosphate:thiamin diphosphate glycolaldehydetransferase | H+ + Thiamine diphosphate + D-xylulose 5-phosphate(2-) <=> alpha,beta-Dihydroxyethyl-ThDP + Glyceraldehyde 3-phosphate | cytosol | - | BBBR_RS02505 | -
Transketolase | alpha-D-Ribose 5-phosphate + D-xylulose 5-phosphate(2-) <=> Glyceraldehyde 3-phosphate + Sedoheptulose 7-phosphate | cytosol | 2.2.1.1 | 518634.7.1032_42.peg | -
beta-D-Glucose-6-phosphateNADP+ 1-oxoreductase | beta-D-glucose 6-phosphate + NADP+ <=> 6-phospho-D-glucono-1,5-lactone + H+ + NADPH | cytosol | 1.1.1.49 | 518634.7.261_46.peg | -
6-Phosphogluconolactonase | 6-phospho-D-glucono-1,5-lactone + H2O => 6-Phospho-D-gluconate + H+ | cytosol | 3.1.1.31 | 518634.7.259_31.peg | -
Phosphogluconate Dehydrogenase | 6-Phospho-D-gluconate + NADP+ => CO2 + NADPH + D-ribulose 5-phosphate(2-) | cytosol | 1.1.1.351, 1.1.1.44 | 518634.7.258_18.peg | -
Ribulose 5-Phosphate 3-Epimerase | D-ribulose 5-phosphate(2-) <=> D-xylulose 5-phosphate(2-) | cytosol | 5.1.3.1 | (rpe or rpe or alsE) or BBBR_RS09245 | -
D-Xylulose 5-phosphate D-glyceraldehyde-3-phosphate-lyase | phosphate + D-xylulose 5-phosphate(2-) => Acetyl phosphate + Glyceraldehyde 3-phosphate + H2O | cytosol | 4.1.2.22 | BBBR_RS03745 or BBBR_RS03745 | -
Ribose-5-Phosphate Isomerase | alpha-D-Ribose 5-phosphate <=> D-ribulose 5-phosphate(2-) | cytosol | 5.3.1.6 | - | -
glucose 6-phosphate dehydrogenase | D-Glucose 6-phosphate + NADP+ => 6-phospho-D-glucono-1,5-lactone + H+ + NADPH | cytosol | - | 518634.7.261_46.peg | -
Phosphopentomutase | alpha-D-Ribose 1-phosphate <=> alpha-D-Ribose 5-phosphate | cytosol | 5.4.2.-, 5.4.2.2, 5.4.2.7 | BBBR_RS03305 | -
Phosphoribosylpyrophosphate Synthetase | ATP + alpha-D-Ribose 5-phosphate <=> AMP + H+ + 5-Phospho-alpha-D-ribose 1-diphosphate | cytosol | 2.7.6.1 | BBBR_RS01065 or BBBR_RS01065 or BBBR_RS03660 or BBBR_RS03660 | -
Ribokinase | ATP + D-ribose => ADP + H+ + alpha-D-Ribose 5-phosphate | cytosol | 2.7.1.15 | BBBR_RS05930 or BBBR_RS05930 or BBBR_RS07440 or BBBR_RS07440 or BBBR_RS08710 or BBBR_RS08710 | -
D-Ribulokinase | ATP + D-ribulose => ADP + H+ + D-ribulose 5-phosphate(2-) | cytosol | 2.7.1.47 | BBBR_RS06935 or BBBR_RS06935 | -
Xylitol Dehydrogenase (D-Xyulose-Forming) | NAD+ + xylitol <=> H+ + NADH + D-xylulose | cytosol | 1.1.1.9 | BBBR_RS08380 | -
Xylulokinase | ATP + D-xylulose => ADP + H+ + D-xylulose 5-phosphate(2-) | cytosol | 2.7.1.17 | xylB | -